One subsystem of AGORA2 Enterococcus faecium Com15, a genome-scale metabolic model of Enterococcus faecium Com15, version 2.01: 22 reactions and 26 genes.

- 5-formyltetrahydrofolate(2-) + L-glutamate <=> proton + N-Formyl-L-glutamate + 5,6,7,8-Tetrahydrofolate in the cytosol. 5-Formyltetrahydrofolate:L-glutamate N-formiminotransferase, encoded by EFWG_RS16170 or WP_002293059.1.
- 7,8-Dihydrofolate + proton + Nicotinamide adenine dinucleotide phosphate - reduced <=> Nicotinamide adenine dinucleotide phosphate + 5,6,7,8-Tetrahydrofolate in the cytosol. Dihydrofolate Reductase (EC 1.5.1.3), encoded by 565663.4.1193_12.peg or 565663.4.707_12.peg or 565663.4.86_12.peg.
- ATP + L-glutamate + 5,6,7,8-Tetrahydrofolate => ADP + proton + hydrogenphosphate + Tetrahydrofolyl-[Glu](2) in the cytosol. TetrahydrofolateL-glutamate gamma-ligase (ADP-forming) (EC 6.3.2.17), encoded by 565663.4.1544_11_19.peg.
- ATP + Formate + 5,6,7,8-Tetrahydrofolate => 10-Formyltetrahydrofolate + ADP + hydrogenphosphate in the cytosol. Formate-Tetrahydrofolate Ligase (EC 6.3.2.17), encoded by EFWG_RS09620 or WP_002315066.1.
- 10-Formyltetrahydrofolate + ATP + 4 L-glutamate => 10-formyltetrahydrofolate-[Glu](5) + ADP + 3 Water + proton + hydrogenphosphate in the cytosol. Folylpolyglutamate Synthetase (10Fthf) (EC 6.3.2.17), encoded by EFWG_RS12710 and EFWG_RS12710.
- Water + 5,10-Methenyltetrahydrofolate <=> 10-Formyltetrahydrofolate + proton in the cytosol. Methenyltetrahydrofolate Cyclohydrolase (EC 3.5.4.9), encoded by (EFWG_RS09620 or WP_002315066.1) or (EFWG_RS12300 and EFWG_RS12300).
- 5-Formiminotetrahydrofolate + L-glutamate <=> N-Formimidoyl-L-glutamate + proton + 5,6,7,8-Tetrahydrofolate in the cytosol. Glutamate formiminotransferase (EC 2.1.2.5) @ Glutamate formyltransferase, encoded by EFWG_RS16170 or WP_002293059.1.
- Glycine + Nicotinamide adenine dinucleotide + 5,6,7,8-Tetrahydrofolate => Carbon dioxide + 5,10-Methylenetetrahydrofolate + Nicotinamide adenine dinucleotide - reduced + Ammonium in the cytosol. Glycine Cleavage System (EC 2.1.2.10), encoded by EFWG_RS10285 or WP_002315157.1.
- 5-Methyltetrahydrofolate + Nicotinamide adenine dinucleotide phosphate <=> 2 proton + 5,10-Methylenetetrahydrofolate + Nicotinamide adenine dinucleotide phosphate - reduced in the cytosol. methylenetetrahydrofolate reductase NADPH2 (EC 1.5.1.20), no gene assigned.
- 5,10-Methylenetetrahydrofolate + Nicotinamide adenine dinucleotide phosphate <=> 5,10-Methenyltetrahydrofolate + Nicotinamide adenine dinucleotide phosphate - reduced in the cytosol. Methylenetetrahydrofolate Dehydrogenase (NADP) (EC 1.5.1.5), encoded by EFWG_RS12300 and EFWG_RS12300.
- 5-formyltetrahydrofolate(2-) + proton <=> Water + 5,10-Methenyltetrahydrofolate in the cytosol. aminomethyltransferase, encoded by EFWG_RS10285 or WP_002315157.1.
- N2-Formyl-N1-(5-phospho-D-ribosyl)glycinamide + 2 proton + 5,6,7,8-Tetrahydrofolate <=> N1-(5-Phospho-D-ribosyl)glycinamide + Water + 5,10-Methenyltetrahydrofolate in the cytosol. rxn03005, encoded by WP_002315157.1 or EFWG_RS10285.
- 7,8-dihydroneopterin 3-triphosphate(4-) + 3 Water => Dihydroneopterin + 2 proton + 3 hydrogenphosphate in the cytosol. alkaline phosphatase (Dihydroneopterin) (EC 3.1.3.1), encoded by WP_002314773.1 or WP_025477204.1.
- meso-2,6-Diaminoheptanedioate + Water + Nicotinamide adenine dinucleotide phosphate <=> proton + L-2-Amino-6-oxopimelate + Nicotinamide adenine dinucleotide phosphate - reduced + Ammonium in the cytosol. Meso-diaminopimelate D-dehydrogenase (EC 1.4.1.16), encoded by 565663.4.8.peg.
- 2-Amino-4-hydroxy-6-hydroxymethyl-7,8-dihydropteridine + 4-Aminobenzoate => Dihydropteroate + Water in the cytosol. dihydropteroate synthase (EC 2.5.1.15), encoded by WP_002314867.1.
- ATP + Dihydropteroate + L-glutamate => ADP + 7,8-Dihydrofolate + proton + hydrogenphosphate in the cytosol. dihydrofolate synthase (EC 6.3.2.12), encoded by 565663.4.1544_11_19.peg.
- 7,8-Dihydrofolate + Nicotinamide adenine dinucleotide phosphate <=> Folate + Nicotinamide adenine dinucleotide phosphate - reduced in the cytosol. dihydrofolate reductase (EC 1.5.1.3), encoded by WP_002308721.1 or WP_002314787.1 or EFWG_RS10680 or EFWG_RS07620 or WP_002290193.1 or EFWG_RS07260.
- 5-formyltetrahydrofolate(2-) + ATP => ADP + 5,10-Methenyltetrahydrofolate + hydrogenphosphate in the cytosol. 5-Formethyltetrahydrofolate Cyclo-Ligase (EC 6.3.3.2), encoded by EFWG_RS07645 or WP_002314792.1.
- GTP + Water => Formamidopyrimidine nucleoside triphosphate in the cytosol. GTP 7, 8-8, 9-Dihydrolase (EC 3.5.4.16), encoded by WP_025477302.1 or EFWG_RS14285.
- Formamidopyrimidine nucleoside triphosphate + Water => 2,5-Diaminopyrimidine nucleoside triphosphate + Formate + proton in the cytosol. Formamidopyrimidine Nucleoside Triphosphate 7, 8-8, 9-Dihydrolase (EC 3.5.4.16), encoded by EFWG_RS14285 or WP_025477302.1.
- 2,5-Diaminopyrimidine nucleoside triphosphate => 2,5-Diamino-6-(5-triphosphoryl-3,4-trihydroxy-2-oxopentyl)- amino-4-oxopyrimidine in the cytosol. GTP 7, 8-8, 9-Dihydrolase (EC 3.5.4.16), encoded by WP_025477302.1 or EFWG_RS14285.
- 7,8-dihydroneopterin 3-triphosphate(4-) + Water => 2,5-Diamino-6-(5-triphosphoryl-3,4-trihydroxy-2-oxopentyl)- amino-4-oxopyrimidine in the cytosol. 2-Amino-4-Hydroxy-6- (Erythro-1, 2, 3-Trihydroxypropyl) Dihydropteridine Triphosphate 7, 8-8, 9-Dihydrolase (EC 3.5.4.16), encoded by EFWG_RS14285 or WP_025477302.1.

Genes: EFWG_RS16170, WP_002293059.1, WP_002314773.1, WP_025477204.1, 565663.4.8.peg, WP_002308721.1, WP_002314787.1, EFWG_RS10680, EFWG_RS07620, WP_002290193.1, EFWG_RS07260, 565663.4.1193_12.peg, 565663.4.707_12.peg, 565663.4.86_12.peg, 565663.4.1544_11_19.peg, WP_002314867.1, EFWG_RS10285, WP_002315157.1, EFWG_RS12710, EFWG_RS07645, WP_002314792.1, EFWG_RS09620, WP_002315066.1, EFWG_RS12300, WP_025477302.1, EFWG_RS14285

Subsystem: Folate metabolism